blankName (saracardoso/Metabolic_Models): CoA synthesis
Organism: Homo sapiens
3 reactions and 1 gene.

1. Pyrophasphatase (Dephospho Coenzyme A, Extracellular)
   H2O + dephospho-CoA → AMP + 2 H+ + phosphopantetheine  (extracellular)
   MetaNetX MNXR97763 Closed in the default model.

2. Phosphatase, Extracellular
   H2O + phosphopantetheine → Pi + pantetheine  (extracellular)
   MetaNetX MNXR102343 Closed in the default model.

3. Phosphopantothenate-Cysteine Ligase, EC 3.1.3.4
   ATP + cysteine + D-4-phosphopantothenate → (R)-4-phosphopantothenoyl-cysteine + AMP + H+ + PPi  (cytosol)
   Genes: PPCS
   MetaNetX MNXR103120